Organism: Rattus norvegicus
Category: Metabolic

## Description
A triglyceride (TG, triacylglycerol, TAG, or triacylglyceride) is an ester derived from glycerol and three fatty acids. Triglycerides are the main constituents of body fat in humans and other animals, as well as vegetable fat. They are also present in the blood to enable the bidirectional transference of adipose fat and blood glucose from the liver, and are a major component of human skin oils (Wikipedia). De novo biosynthesis of triglycerides is also known as the phosphatidic acid pathway, and it is mainly associated with the liver and adipose tissue. All membrane-localized enzymes are coloured dark green in the image. First, dihydroxyacetone phosphate (or glycerone phosphate) from glycolysis is used by the cytosolic enzyme glycerol-3-phosphate dehydrogenase [NAD(+)] to synthesize sn-glycerol 3-phosphate. Second, the mitochondrial outer membrane enzyme glycerol-3-phosphate acyltransferase esterifies an acyl-group to the sn-1 position of sn-glycerol 3-phosphate to form 1-acyl-sn-glycerol 3-phosphate (lysophosphatidic acid or LPA). The next three steps are localized to the endoplasmic reticulum membrane. The enzyme 1-acyl-sn-glycerol-3-phosphate acyltransferase converts LPA into phosphatidic acid (1,2-diacyl-sn-glycerol 3-phosphate) by esterifying an acyl-group to the sn-2 position of the glycerol backbone. Next, magnesium-dependent phosphatidate phosphatase catalyzes the conversion of phosphatidic acid into diacylglycerol. Last, the enzyme diacylglycerol O-acyltransferase synthesizes triacylglycerol from diacylglycerol and a fatty acyl-CoA.

## Reactions and transport
1. NADH + Dihydroxyacetone phosphate + Hydrogen Ion => NAD + Glycerol 3-phosphate; catalyst: Glycerol-3-phosphate dehydrogenase [NAD(+)], cytoplasmic (Gpd1l)
2. Decanoyl-CoA + Glycerol 3-phosphate => Coenzyme A + LPA(10:0/0:0); catalyst: Glycerol-3-phosphate acyltransferase 2, mitochondrial (Gpat2)
3. Transport: LPA(10:0/0:0) [Mitochondrial Outer Membrane] => LPA(10:0/0:0) [Endoplasmic Reticulum Membrane]
4. Lauroyl-CoA + LPA(10:0/0:0) => Coenzyme A + PA(10:0/12:0); catalyst: 1-acylglycerol-3-phosphate O-acyltransferase 1
5. PA(10:0/12:0) + Water => DG(10:0/12:0/0:0) + Phosphate; catalyst: Lipin 2
6. Isooctadecanoyl-CoA + DG(10:0/12:0/0:0) => Coenzyme A + TG(10:0/12:0/i-18:0); catalyst: Diacylglycerol O-acyltransferase (Dgat1)

## Linked pathways
Glycolysis via Dihydroxyacetone phosphate

## Proteins
Glycerol-3-phosphate dehydrogenase [NAD(+)] (Gpd1l, D3ZAP9); Glycerol-3-phosphate acyltransferase 2, mitochondrial (Gpat2, D3ZI76); 1-acylglycerol-3-phosphate O-acyltransferase 1; Lipin 2; Diacylglycerol O-acyltransferase 1 (Dgat1, Q9ERM3)

## Metabolites
Coenzyme A; DG(10:0/12:0/0:0); Decanoyl-CoA; Dihydroxyacetone phosphate; Glycerol 3-phosphate; Hydrogen Ion; Isooctadecanoyl-CoA; LPA(10:0/0:0); Lauroyl-CoA; NAD; NADH; PA(10:0/12:0); Phosphate; TG(10:0/12:0/i-18:0); Water

Pathway: De Novo Triacylglycerol Biosynthesis TG(10:0/12:0/i-18:0) (SMP0104872, PW105913)